EcuniculiEC2 (maureencarey/paradigm): Transport
Organism: an organism or community that the file does not name
110 reactions and 18 genes.
The model file names no subsystems; reactions are grouped by the subsystem or pathway that their identifiers have in BiGG, VMH, KEGG or MetaCyc, so a group may be only a fragment of its pathway.

reaction | equation | compartment | EC | gene rule | PMID
CRNabc: L-carnitine transport via ABC system | ATP [cytosol] + L-Carnitine [extracellular space] + H2O [cytosol] → ADP [cytosol] + L-Carnitine [cytosol] + H+ [cytosol] + Phosphate [cytosol] | several | - | AEWQ_111340-t26_1-p1 | -
XYLabc: D-xylose transport via ABC system | ATP [cytosol] + H2O [cytosol] + D-Xylose [extracellular space] → ADP [cytosol] + H+ [cytosol] + Phosphate [cytosol] + D-Xylose [cytosol] | several | - | AEWQ_111580-t26_1-p1 | -
METDabc: D-methionine transport via ABC system | ATP [cytosol] + H2O [cytosol] + D-Methionine [extracellular space] → ADP [cytosol] + H+ [cytosol] + D-Methionine [cytosol] + Phosphate [cytosol] | several | - | AEWQ_030330-t26_1-p1 | -
CTBTabc: Crotonobetaine transport in via ABC system | ATP [cytosol] + Crotonobetaine [extracellular space] + H2O [cytosol] → ADP [cytosol] + Crotonobetaine [cytosol] + H+ [cytosol] + Phosphate [cytosol] | several | - | AEWQ_111340-t26_1-p1 | -
PROLBabc: Proline betaine transport in via ABC system | ATP [cytosol] + H2O [cytosol] + Proline betaine [extracellular space] → ADP [cytosol] + H+ [cytosol] + Phosphate [cytosol] + Proline betaine [cytosol] | several | 3.6.3.32 | AEWQ_111340-t26_1-p1 | -
GALt2: D galactose transport in via proton symport | D-Galactose [extracellular space] + H+ [extracellular space] → D-Galactose [cytosol] + H+ [cytosol] | several | - | AEWQ_040130-t26_1-p1 | -
PIabc: Phosphate transport via ABC system | ATP [cytosol] + H2O [cytosol] + Phosphate [extracellular space] → ADP [cytosol] + H+ [cytosol] + 2 Phosphate [cytosol] | several | 3.6.3.27 | AEWQ_080060-t26_1-p1 | -
SPMDabc: Spermidine transport via ABC system | ATP [cytosol] + H2O [cytosol] + Spermidine [extracellular space] → ADP [cytosol] + H+ [cytosol] + Phosphate [cytosol] + Spermidine [cytosol] | several | 3.6.3.31 | AEWQ_111340-t26_1-p1 | -
FE3abc: Iron (III) transport via ABC system | ATP [cytosol] + Iron (Fe3+) [extracellular space] + H2O [cytosol] → ADP [cytosol] + Iron (Fe3+) [cytosol] + H+ [cytosol] + Phosphate [cytosol] | several | 3.6.3.30 | AEWQ_111580-t26_1-p1 | -
PTRCabc: Putrescine transport via ABC system | ATP [cytosol] + H2O [cytosol] + Putrescine [extracellular space] → ADP [cytosol] + H+ [cytosol] + Phosphate [cytosol] + Putrescine [cytosol] | several | 3.6.3.31 | AEWQ_111340-t26_1-p1 | -
NaKt_1: Na+/K+ Exchanging ATPase | ATP [cytosol] + H2O [cytosol] + Potassium [extracellular space] + Sodium [cytosol] → ADP [cytosol] + H+ [cytosol] + Potassium [cytosol] + Sodium [extracellular space] + Phosphate [cytosol] | several | 3.6.3.9 | AEWQ_020250-t26_1-p1 | -
ARSENBabc: Arsenobetaine transport in via ABC system | ARSENOBETAINE C5H11AsO2 [extracellular space] + ATP [cytosol] + H2O [cytosol] → ADP [cytosol] + ARSENOBETAINE C5H11AsO2 [cytosol] + H+ [cytosol] + Phosphate [cytosol] | several | - | AEWQ_111340-t26_1-p1 | -
CA2abc1: Calcium efflux  via ABC system | ATP [cytosol] + Calcium [cytosol] + H2O [cytosol] → ADP [cytosol] + Calcium [extracellular space] + H+ [cytosol] + Phosphate [cytosol] | several | 3.6.3.8 | AEWQ_020250-t26_1-p1 | -
FERRICHabc: Ferrichrome transport via ABC system | ATP [cytosol] + Ferrichrome C24H38FeN9O11 [extracellular space] + H2O [cytosol] → ADP [cytosol] + Ferrichrome C24H38FeN9O11 [cytosol] + H+ [cytosol] + Phosphate [cytosol] | several | - | AEWQ_080060-t26_1-p1 or AEWQ_101460-t26_1-p1 | -
GBBTNabc: Gamma butyrobetaine transport in via ABC system | ATP [cytosol] + Gamma-butyrobetaine [extracellular space] + H2O [cytosol] → ADP [cytosol] + Gamma-butyrobetaine [cytosol] + H+ [cytosol] + Phosphate [cytosol] | several | - | AEWQ_111340-t26_1-p1 | -
CHLabc: Choline transport via ABC system | ATP [cytosol] + Choline [extracellular space] + H2O [cytosol] → ADP [cytosol] + Choline [cytosol] + H+ [cytosol] + Phosphate [cytosol] | several | - | AEWQ_111340-t26_1-p1 | -
PROabc: L-proline transport via ABC system | ATP [cytosol] + H2O [cytosol] + L-Proline [extracellular space] → ADP [cytosol] + H+ [cytosol] + Phosphate [cytosol] + L-Proline [cytosol] | several | - | AEWQ_111340-t26_1-p1 | -
ZNabc: Zinc transport via ABC system | ATP [cytosol] + H2O [cytosol] + Zinc [extracellular space] → ADP [cytosol] + H+ [cytosol] + Phosphate [cytosol] + Zinc [cytosol] | several | 3.6.3.5 | AEWQ_051190-t26_1-p1 | -
FEDCabc: Iron  III  dicitrate transport via ABC system | ATP [cytosol] + 2 Citrate [extracellular space] + Iron (Fe3+) [extracellular space] + H2O [cytosol] → ADP [cytosol] + 2 Citrate [cytosol] + Iron (Fe3+) [cytosol] + H+ [cytosol] + Phosphate [cytosol] | several | - | AEWQ_111580-t26_1-p1 | -
ECTOINEabc: Ecotine transport in via ABC system | ATP [cytosol] + Ectoine [extracellular space] + H2O [cytosol] → ADP [cytosol] + Ectoine [cytosol] + H+ [cytosol] + Phosphate [cytosol] | several | - | AEWQ_111340-t26_1-p1 | -
FE2abc: Iron (II) transport via ABC system | ATP [cytosol] + Fe2+ [extracellular space] + H2O [cytosol] → ADP [cytosol] + Fe2+ [cytosol] + H+ [cytosol] + Phosphate [cytosol] | several | - | AEWQ_050360-t26_1-p1 | -
GLYBabc: Glycine betaine transport via ABC system | ATP [cytosol] + Glycine betaine [extracellular space] + H2O [cytosol] → ADP [cytosol] + Glycine betaine [cytosol] + H+ [cytosol] + Phosphate [cytosol] | several | - | AEWQ_111340-t26_1-p1 | -
METabc: L-methionine transport via ABC system | ATP [cytosol] + H2O [cytosol] + L-Methionine [extracellular space] → ADP [cytosol] + H+ [cytosol] + L-Methionine [cytosol] + Phosphate [cytosol] | several | - | AEWQ_030330-t26_1-p1 | -
NIabc: Nickel transport via ABC system | ATP [cytosol] + H2O [cytosol] + Nickel [extracellular space] → ADP [cytosol] + H+ [cytosol] + Nickel [cytosol] + Phosphate [cytosol] | several | 3.6.3.24 | AEWQ_030330-t26_1-p1 | -
ATPS1: H+-exporting ATPase | ATP [cytosol] + H2O [cytosol] + H+ [cytosol] → ADP [cytosol] + 2 H+ [extracellular space] + Phosphate [cytosol] | several | 3.6.3.6 | AEWQ_100960-t26_1-p1 | -
CHOLSabc_1: Choline sulfate transport in via ABC system | ATP [cytosol] + Choline sulfate [extracellular space] + H2O [cytosol] → ADP [cytosol] + Choline sulfate [cytosol] + H+ [cytosol] + Phosphate [cytosol] | several | - | AEWQ_111340-t26_1-p1 | -
HISabc: L-histidine transport via ABC system | ATP [cytosol] + H2O [cytosol] + L-Histidine [extracellular space] → ADP [cytosol] + H+ [cytosol] + L-Histidine [cytosol] + Phosphate [cytosol] | several | 3.6.3.21 | - | -
GLUt2r: L glutamate transport via proton symport  reversible | L-Glutamate [extracellular space] + H+ [extracellular space] → L-Glutamate [cytosol] + H+ [cytosol] | several | - | - | -
ATPS3r: ATP synthase three protons for one ATP | ADP [cytosol] + 3 H+ [extracellular space] + Phosphate [cytosol] → ATP [cytosol] + H2O [cytosol] + 2 H+ [cytosol] | several | - | - | -
CYSabc: L-cysteine transport via ABC system | ATP [cytosol] + L-Cysteine [extracellular space] + H2O [cytosol] → ADP [cytosol] + L-Cysteine [cytosol] + H+ [cytosol] + Phosphate [cytosol] | several | 3.6.3.21 | - | -
MG2abc: Magnesium transport via ABC system | ATP [cytosol] + H2O [cytosol] + Magnesium [extracellular space] → ADP [cytosol] + H+ [cytosol] + Magnesium [cytosol] + Phosphate [cytosol] | several | 3.6.3.2 | - | -
XYLt2: D-xylose transport in via proton symport | H+ [extracellular space] + D-Xylose [extracellular space] → H+ [cytosol] + D-Xylose [cytosol] | several | - | - | -
SULabc: Sulfate transport via ABC system | ATP [cytosol] + H2O [cytosol] + Sulfate [extracellular space] → ADP [cytosol] + H+ [cytosol] + Phosphate [cytosol] + Sulfate [cytosol] | several | 3.6.3.25 | - | -
ASPt2r: L aspartate reversible transport via proton symport | L-Aspartate [extracellular space] + H+ [extracellular space] → L-Aspartate [cytosol] + H+ [cytosol] | several | - | - | -
MOBDabc: Molybdate transport via ABC system | ATP [cytosol] + H2O [cytosol] + Molybdate [extracellular space] → ADP [cytosol] + H+ [cytosol] + Molybdate [cytosol] + Phosphate [cytosol] | several | 3.6.3.29 | - | -
PPA_1: Pyrophosphate energized proton pump | H2O [cytosol] + Diphosphate [cytosol] → H+ [extracellular space] + 2 Phosphate [cytosol] | several | 3.6.1.1 | - | -
TSULabc: Thiosulfate transport via ABC system | ATP [cytosol] + H2O [cytosol] + Thiosulfate [extracellular space] → ADP [cytosol] + H+ [cytosol] + Phosphate [cytosol] + Thiosulfate [cytosol] | several | 3.6.3.25 | - | -
MNt2: Manganese transport in via proton symport | H+ [extracellular space] + Manganese [extracellular space] → H+ [cytosol] + Manganese [cytosol] | several | - | - | -
HEMEti: Heme transport via ABC system | ATP [cytosol] + H2O [cytosol] + Protoheme C34H30FeN4O4 [extracellular space] → ADP [cytosol] + H+ [cytosol] + Protoheme C34H30FeN4O4 [cytosol] + Phosphate [cytosol] | several | 3.6.3.41 | - | -
COabc: Cobalt transport via ABC system | ATP [cytosol] + Co2+ [extracellular space] + H2O [cytosol] → ADP [cytosol] + Co2+ [cytosol] + H+ [cytosol] + Phosphate [cytosol] | several | - | - | -
MSO3abc: Methanesulfonate transport via ABC system | ATP [cytosol] + H2O [cytosol] + Methanesulfonate [extracellular space] → ADP [cytosol] + H+ [cytosol] + Methanesulfonate [cytosol] + Phosphate [cytosol] | several | - | - | -
CU1abcppc: Copper (Cu +1) ABC transporter (periplasm) | ATP [cytosol] + Cu+ [cytosol] + H2O [cytosol] → ADP [cytosol] + Cu+ [extracellular space] + H+ [cytosol] + Phosphate [cytosol] | several | - | AEWQ_071500-t26_1-p1 | -
ACOLIPAabctexc: Arabinose modified core oligosaccharide lipid A transport via ABC system (periplasm to extracellular) | 4-Amino-4-deoxy-L-arabinose modified core oligosaccharide lipid A [extracellular space] + ATP [cytosol] + H2O [cytosol] → 4-Amino-4-deoxy-L-arabinose modified core oligosaccharide lipid A [cytosol] + ADP [cytosol] + H+ [cytosol] + Phosphate [cytosol] | several | - | AEWQ_080060-t26_1-p1 or AEWQ_101460-t26_1-p1 | -
FACOAL100t2ppc: Fatty-acid-CoA ligase (decanoate transport via vectoral Co-A coupling) | ATP [cytosol] + CoA [cytosol] + Decanoate (n-C10:0) [extracellular space] + H+ [extracellular space] → AMP [cytosol] + Decanoyl-CoA (n-C10:0CoA) [cytosol] + H+ [cytosol] + Diphosphate [cytosol] | several | - | AEWQ_100810-t26_1-p1 or AEWQ_100830-t26_1-p1 | -
FACOAL161t2ppc: Fatty-acid-CoA ligase (hexadecenoate transport via vectoral Co-A coupling) | ATP [cytosol] + CoA [cytosol] + H+ [extracellular space] + Hexadecenoate (n-C16:1) [extracellular space] → AMP [cytosol] + H+ [cytosol] + Hexadecenoyl-CoA (n-C16:1CoA) [cytosol] + Diphosphate [cytosol] | several | - | AEWQ_100810-t26_1-p1 or AEWQ_100830-t26_1-p1 | -
FACOAL180t2ppc: Fatty-acid-CoA ligase (octadecanoate transport via vectoral Co-A coupling) | ATP [cytosol] + CoA [cytosol] + H+ [extracellular space] + Octadecanoate (n-C18:0) [extracellular space] → AMP [cytosol] + H+ [cytosol] + Diphosphate [cytosol] + Stearoyl-CoA (n-C18:0CoA) [cytosol] | several | - | AEWQ_100810-t26_1-p1 or AEWQ_100830-t26_1-p1 | -
ALLabcppc: D-allose transport via ABC system (periplasm) | D-Allose [extracellular space] + ATP [cytosol] + H2O [cytosol] → ADP [cytosol] + D-Allose [cytosol] + H+ [cytosol] + Phosphate [cytosol] | several | - | AEWQ_111580-t26_1-p1 | -
ECA4COLIPAabctexc: Enterobacterial common antigen (x4) core oligosaccharide lipid A transport via ABC system (periplasm to extracellular) | ATP [cytosol] + (enterobacterial common antigen)x4 core oligosaccharide lipid A [extracellular space] + H2O [cytosol] → ADP [cytosol] + (enterobacterial common antigen)x4 core oligosaccharide lipid A [cytosol] + H+ [cytosol] + Phosphate [cytosol] | several | - | AEWQ_080060-t26_1-p1 or AEWQ_101460-t26_1-p1 | -
CRO4abcppc: Chromate transport via ABC system (periplasm) | ATP [cytosol] + Chromate [extracellular space] + H2O [cytosol] → ADP [cytosol] + Chromate [cytosol] + H+ [cytosol] + Phosphate [cytosol] | several | - | AEWQ_101460-t26_1-p1 | -
ETHSO3abcppc: Ethanesulfonate transport via ABC system (periplasm) | ATP [cytosol] + Ethanesulfonate [extracellular space] + H2O [cytosol] → ADP [cytosol] + Ethanesulfonate [cytosol] + H+ [cytosol] + Phosphate [cytosol] | several | - | AEWQ_051190-t26_1-p1 | -
FE3Gabcppc: Iron (III) transport via ABC system (GTP) (periplasm) | Iron (Fe3+) [extracellular space] + GTP [cytosol] + H2O [cytosol] → Iron (Fe3+) [cytosol] + GDP [cytosol] + H+ [cytosol] + Phosphate [cytosol] | several | - | AEWQ_061120-t26_1-p1 | -
FACOAL120t2ppc: Fatty-acid-CoA ligase (dodecanoate transport via vectoral Co-A coupling) | ATP [cytosol] + CoA [cytosol] + Dodecanoate (n-C12:0) [extracellular space] + H+ [extracellular space] → AMP [cytosol] + Dodecanoyl-CoA (n-C12:0CoA) [cytosol] + H+ [cytosol] + Diphosphate [cytosol] | several | - | AEWQ_100810-t26_1-p1 or AEWQ_100830-t26_1-p1 | -
PA141abcppc: Phosphatidate transport via ABC system (n-C14:1, periplasm) | ATP [cytosol] + H2O [cytosol] + 1,2-ditetradec-7-enoyl-sn-glycerol 3-phosphate [cytosol] → ADP [cytosol] + H+ [cytosol] + 1,2-ditetradec-7-enoyl-sn-glycerol 3-phosphate [extracellular space] + Phosphate [cytosol] | several | - | AEWQ_030150-t26_1-p1 or AEWQ_101160-t26_1-p1 or AEWQ_111190-t26_1-p1 | -
FACOAL80t2ppc: Fatty-acid-CoA ligase (octanoate transport via vectoral Co-A coupling) | ATP [cytosol] + CoA [cytosol] + H+ [extracellular space] + Octanoate (n-C8:0) [extracellular space] → AMP [cytosol] + H+ [cytosol] + Octanoyl-CoA (n-C8:0CoA) [cytosol] + Diphosphate [cytosol] | several | - | AEWQ_100810-t26_1-p1 or AEWQ_100830-t26_1-p1 | -
GM1LIPAabcppc: Geobacter metallireucens modelified lipid A transport via ABC system (periplasm) | ATP [cytosol] + H2O [cytosol] + Heptosyl-glucosyl-heptosyl-heptosyl-kdo2-lipidA [cytosol] → ADP [cytosol] + H+ [cytosol] + Heptosyl-glucosyl-heptosyl-heptosyl-kdo2-lipidA [extracellular space] + Phosphate [cytosol] | several | - | AEWQ_030150-t26_1-p1 | -
GM2LIPAabcppc: Geobacter metallireucens modelified lipid A transport via ABC system (periplasm) | ATP [cytosol] + H2O [cytosol] + Heptosyl-glucosyl-heptosyl-heptosyl-kdo2-lipidA (glucosediamine) [cytosol] → ADP [cytosol] + H+ [cytosol] + Heptosyl-glucosyl-heptosyl-heptosyl-kdo2-lipidA (glucosediamine) [extracellular space] + Phosphate [cytosol] | several | - | AEWQ_030150-t26_1-p1 | -
BUTSO3abcppc: Butanesulfonate transport via ABC system (periplasm) | ATP [cytosol] + Butanesulfonate [extracellular space] + H2O [cytosol] → ADP [cytosol] + Butanesulfonate [cytosol] + H+ [cytosol] + Phosphate [cytosol] | several | - | AEWQ_051190-t26_1-p1 | -
TUNGSabcppc: Tungstate transport via ABC system (periplasm) | ATP [cytosol] + H2O [cytosol] + Tungstate [extracellular space] → ADP [cytosol] + H+ [cytosol] + Phosphate [cytosol] + Tungstate [cytosol] | several | - | AEWQ_101460-t26_1-p1 | -
PE160abcppc: Phosphatidylethanolamine transport via ABC system (n-C16:0, periplasm) | ATP [cytosol] + H2O [cytosol] + Phosphatidylethanolamine (dihexadecanoyl, n-C16:0) [cytosol] → ADP [cytosol] + H+ [cytosol] + Phosphatidylethanolamine (dihexadecanoyl, n-C16:0) [extracellular space] + Phosphate [cytosol] | several | - | AEWQ_030150-t26_1-p1 or AEWQ_101160-t26_1-p1 or AEWQ_111190-t26_1-p1 | -
PE161abcppc: Phosphatidylethanolamine transport via ABC system (n-C16:1, periplasm) | ATP [cytosol] + H2O [cytosol] + Phosphatidylethanolamine (dihexadec-9enoyl, n-C16:1) [cytosol] → ADP [cytosol] + H+ [cytosol] + Phosphatidylethanolamine (dihexadec-9enoyl, n-C16:1) [extracellular space] + Phosphate [cytosol] | several | - | AEWQ_030150-t26_1-p1 or AEWQ_101160-t26_1-p1 or AEWQ_111190-t26_1-p1 | -
PG120abcppc: Phosphatidylglycerol transport via ABC system (n-C12:0, periplasm) | ATP [cytosol] + H2O [cytosol] + Phosphatidylglycerol (didodecanoyl, n-C12:0) [cytosol] → ADP [cytosol] + H+ [cytosol] + Phosphatidylglycerol (didodecanoyl, n-C12:0) [extracellular space] + Phosphate [cytosol] | several | - | AEWQ_030150-t26_1-p1 or AEWQ_101160-t26_1-p1 or AEWQ_111190-t26_1-p1 | -
CHITOBptsc: Chitobiose transport via PTS | Chitobiose [extracellular space] + Phosphoenolpyruvate [cytosol] → Chitobiose-6-phosphate [cytosol] + Pyruvate [cytosol] | several | - | AEWQ_011240-t26_1-p1 | -
PG140abcppc: Phosphatidylglycerol transport via ABC system (n-C14:0, periplasm) | ATP [cytosol] + H2O [cytosol] + Phosphatidylglycerol (ditetradecanoyl, n-C14:0) [cytosol] → ADP [cytosol] + H+ [cytosol] + Phosphatidylglycerol (ditetradecanoyl, n-C14:0) [extracellular space] + Phosphate [cytosol] | several | - | AEWQ_030150-t26_1-p1 or AEWQ_101160-t26_1-p1 or AEWQ_111190-t26_1-p1 | -
PG181abcppc: Phosphatidylglycerol transport via ABC system (n-C18:1, periplasm) | ATP [cytosol] + H2O [cytosol] + Phosphatidylglycerol (dioctadec-11-enoyl, n-C18:1) [cytosol] → ADP [cytosol] + H+ [cytosol] + Phosphatidylglycerol (dioctadec-11-enoyl, n-C18:1) [extracellular space] + Phosphate [cytosol] | several | - | AEWQ_030150-t26_1-p1 or AEWQ_101160-t26_1-p1 or AEWQ_111190-t26_1-p1 | -
SULFACabcppc: Sulfoacetate transport via ABC system (periplasm) | ATP [cytosol] + H2O [cytosol] + Sulfoacetate [extracellular space] → ADP [cytosol] + H+ [cytosol] + Phosphate [cytosol] + Sulfoacetate [cytosol] | several | - | AEWQ_051190-t26_1-p1 | -
PGP161abcppc: Phosphatidylglycerophosphate transport via ABC system (n-C16:1, periplasm) | ATP [cytosol] + H2O [cytosol] + Phosphatidylglycerophosphate (dihexadec-9-enoyl, n-C16:1) [cytosol] → ADP [cytosol] + H+ [cytosol] + Phosphatidylglycerophosphate (dihexadec-9-enoyl, n-C16:1) [extracellular space] + Phosphate [cytosol] | several | - | AEWQ_030150-t26_1-p1 or AEWQ_101160-t26_1-p1 or AEWQ_111190-t26_1-p1 | -
PGP180abcppc: Phosphatidylglycerophosphate transport via ABC system (n-C18:0, periplasm) | ATP [cytosol] + H2O [cytosol] + Phosphatidylglycerophosphate (dioctadecanoyl, n-C18:0) [cytosol] → ADP [cytosol] + H+ [cytosol] + Phosphatidylglycerophosphate (dioctadecanoyl, n-C18:0) [extracellular space] + Phosphate [cytosol] | several | - | AEWQ_030150-t26_1-p1 or AEWQ_101160-t26_1-p1 or AEWQ_111190-t26_1-p1 | -
COLIPAPabctexc: Core oligosaccharide lipid A diphosphate transport via ABC system (periplasm to extracellular) | ATP [cytosol] + Core oligosaccharide lipid A diphosphate [extracellular space] + H2O [cytosol] → ADP [cytosol] + Core oligosaccharide lipid A diphosphate [cytosol] + H+ [cytosol] + Phosphate [cytosol] | several | - | AEWQ_080060-t26_1-p1 or AEWQ_101460-t26_1-p1 | -
ENLIPAabctexc: Phosphoethanolamine lipid A transport via ABC system (periplasm to extracellular) | ATP [cytosol] + Phosphoethanolamine KDO(2)-lipid (A) [extracellular space] + H2O [cytosol] → ADP [cytosol] + Phosphoethanolamine KDO(2)-lipid (A) [cytosol] + H+ [cytosol] + Phosphate [cytosol] | several | - | AEWQ_080060-t26_1-p1 or AEWQ_101460-t26_1-p1 | -
SO3abcppc: Sulfite transport via ABC system (periplasm) | ATP [cytosol] + H2O [cytosol] + Sulfite [extracellular space] → ADP [cytosol] + H+ [cytosol] + Phosphate [cytosol] + Sulfite [cytosol] | several | - | AEWQ_101460-t26_1-p1 | -
FACOAL140t2ppc: Fatty-acid-CoA ligase (tetradecanoate transport via vectoral Co-A coupling) | ATP [cytosol] + CoA [cytosol] + H+ [extracellular space] + Tetradecanoate (n-C14:0) [extracellular space] → AMP [cytosol] + H+ [cytosol] + Diphosphate [cytosol] + Tetradecanoyl-CoA (n-C14:0CoA) [cytosol] | several | - | AEWQ_100810-t26_1-p1 or AEWQ_100830-t26_1-p1 | -
FACOAL141t2ppc: Fatty-acid-CoA ligase (tetradecenoate transport via vectoral Co-A coupling) | ATP [cytosol] + CoA [cytosol] + H+ [extracellular space] + Tetradecenoate (n-C14:1) [extracellular space] → AMP [cytosol] + H+ [cytosol] + Diphosphate [cytosol] + Tetradecenoyl-CoA (n-C14:1CoA) [cytosol] | several | - | AEWQ_100810-t26_1-p1 or AEWQ_100830-t26_1-p1 | -
FACOAL160t2ppc: Fatty-acid-CoA ligase (hexadecanoate transport via vectoral Co-A coupling) | ATP [cytosol] + CoA [cytosol] + H+ [extracellular space] + Hexadecanoate (n-C16:0) [extracellular space] → AMP [cytosol] + H+ [cytosol] + Palmitoyl-CoA (n-C16:0CoA) [cytosol] + Diphosphate [cytosol] | several | - | AEWQ_100810-t26_1-p1 or AEWQ_100830-t26_1-p1 | -
FACOAL181t2ppc: Fatty-acid-CoA ligase (octadecenoate transport via vectoral Co-A coupling) | ATP [cytosol] + CoA [cytosol] + H+ [extracellular space] + Octadecenoate (n-C18:1) [extracellular space] → AMP [cytosol] + H+ [cytosol] + Octadecenoyl-CoA (n-C18:1CoA) [cytosol] + Diphosphate [cytosol] | several | - | AEWQ_100810-t26_1-p1 or AEWQ_100830-t26_1-p1 | -
FACOAL60t2ppc: Fatty-acid-CoA ligase (hexanoate transport via vectoral Co-A coupling) | ATP [cytosol] + CoA [cytosol] + H+ [extracellular space] + Hexanoate (n-C6:0) [extracellular space] → AMP [cytosol] + H+ [cytosol] + Hexanoyl-CoA (n-C6:0CoA) [cytosol] + Diphosphate [cytosol] | several | - | AEWQ_100810-t26_1-p1 or AEWQ_100830-t26_1-p1 | -
PG141abcppc: Phosphatidylglycerol transport via ABC system (n-C14:1, periplasm) | ATP [cytosol] + H2O [cytosol] + Phosphatidylglycerol (ditetradec-7-enoyl, n-C14:1) [cytosol] → ADP [cytosol] + H+ [cytosol] + Phosphatidylglycerol (ditetradec-7-enoyl, n-C14:1) [extracellular space] + Phosphate [cytosol] | several | - | AEWQ_030150-t26_1-p1 or AEWQ_101160-t26_1-p1 or AEWQ_111190-t26_1-p1 | -
PG180abcppc: Phosphatidylglycerol transport via ABC system (n-C18:0, periplasm) | ATP [cytosol] + H2O [cytosol] + Phosphatidylglycerol (dioctadecanoyl, n-C18:0) [cytosol] → ADP [cytosol] + H+ [cytosol] + Phosphatidylglycerol (dioctadecanoyl, n-C18:0) [extracellular space] + Phosphate [cytosol] | several | - | AEWQ_030150-t26_1-p1 or AEWQ_101160-t26_1-p1 or AEWQ_111190-t26_1-p1 | -
PGP140abcppc: Phosphatidylglycerophosphate transport via ABC system (n-C14:0, periplasm) | ATP [cytosol] + H2O [cytosol] + Phosphatidylglycerophosphate (ditetradecanoyl, n-C14:0) [cytosol] → ADP [cytosol] + H+ [cytosol] + Phosphatidylglycerophosphate (ditetradecanoyl, n-C14:0) [extracellular space] + Phosphate [cytosol] | several | - | AEWQ_030150-t26_1-p1 or AEWQ_101160-t26_1-p1 or AEWQ_111190-t26_1-p1 | -
ISETACabcppc: Isethionate transport via ABC system (periplasm) | ATP [cytosol] + H2O [cytosol] + Isethionic acid [extracellular space] → ADP [cytosol] + H+ [cytosol] + Isethionic acid [cytosol] + Phosphate [cytosol] | several | - | AEWQ_051190-t26_1-p1 | -
PA140abcppc: Phosphatidate transport via ABC system (n-C14:0, periplasm) | ATP [cytosol] + H2O [cytosol] + 1,2-ditetradecanoyl-sn-glycerol 3-phosphate [cytosol] → ADP [cytosol] + H+ [cytosol] + 1,2-ditetradecanoyl-sn-glycerol 3-phosphate [extracellular space] + Phosphate [cytosol] | several | - | AEWQ_030150-t26_1-p1 or AEWQ_101160-t26_1-p1 or AEWQ_111190-t26_1-p1 | -
PA160abcppc: Phosphatidate transport via ABC system (n-C16:0, periplasm) | ATP [cytosol] + H2O [cytosol] + 1,2-dihexadecanoyl-sn-glycerol 3-phosphate [cytosol] → ADP [cytosol] + H+ [cytosol] + 1,2-dihexadecanoyl-sn-glycerol 3-phosphate [extracellular space] + Phosphate [cytosol] | several | - | AEWQ_030150-t26_1-p1 or AEWQ_101160-t26_1-p1 or AEWQ_111190-t26_1-p1 | -
PE140abcppc: Phosphatidylethanolamine transport via ABC system (n-C14:0, periplasm) | ATP [cytosol] + H2O [cytosol] + Phosphatidylethanolamine (ditetradecanoyl, n-C14:0) [cytosol] → ADP [cytosol] + H+ [cytosol] + Phosphatidylethanolamine (ditetradecanoyl, n-C14:0) [extracellular space] + Phosphate [cytosol] | several | - | AEWQ_030150-t26_1-p1 or AEWQ_101160-t26_1-p1 or AEWQ_111190-t26_1-p1 | -
PG160abcppc: Phosphatidylglycerol transport via ABC system (n-C16:0, periplasm) | ATP [cytosol] + H2O [cytosol] + Phosphatidylglycerol (dihexadecanoyl, n-C16:0) [cytosol] → ADP [cytosol] + H+ [cytosol] + Phosphatidylglycerol (dihexadecanoyl, n-C16:0) [extracellular space] + Phosphate [cytosol] | several | - | AEWQ_030150-t26_1-p1 or AEWQ_101160-t26_1-p1 or AEWQ_111190-t26_1-p1 | -
O16A4COLIPAabctexc: O16 antigen (x4) core oligosaccharide lipid A transport via ABC system (periplasm to extracellular) | ATP [cytosol] + H2O [cytosol] + (O16 antigen)x4 core oligosaccharide lipid A [extracellular space] → ADP [cytosol] + H+ [cytosol] + (O16 antigen)x4 core oligosaccharide lipid A [cytosol] + Phosphate [cytosol] | several | - | AEWQ_080060-t26_1-p1 or AEWQ_101460-t26_1-p1 | -
PGP120abcppc: Phosphatidylglycerophosphate transport via ABC system (n-C12:0, periplasm) | ATP [cytosol] + H2O [cytosol] + Phosphatidylglycerophosphate (didodecanoyl, n-C12:0) [cytosol] → ADP [cytosol] + H+ [cytosol] + Phosphatidylglycerophosphate (didodecanoyl, n-C12:0) [extracellular space] + Phosphate [cytosol] | several | - | AEWQ_030150-t26_1-p1 or AEWQ_101160-t26_1-p1 or AEWQ_111190-t26_1-p1 | -
PGP141abcppc: Phosphatidylglycerophosphate transport via ABC system (n-C14:1, periplasm) | ATP [cytosol] + H2O [cytosol] + Phosphatidylglycerophosphate (ditetradec-7-enoyl, n-C14:1) [cytosol] → ADP [cytosol] + H+ [cytosol] + Phosphatidylglycerophosphate (ditetradec-7-enoyl, n-C14:1) [extracellular space] + Phosphate [cytosol] | several | - | AEWQ_030150-t26_1-p1 or AEWQ_101160-t26_1-p1 or AEWQ_111190-t26_1-p1 | -
PA120abcppc: Phosphatidate transport via ABC system (n-C12:0, periplasm) | ATP [cytosol] + H2O [cytosol] + 1,2-didodecanoyl-sn-glycerol 3-phosphate [cytosol] → ADP [cytosol] + H+ [cytosol] + 1,2-didodecanoyl-sn-glycerol 3-phosphate [extracellular space] + Phosphate [cytosol] | several | - | AEWQ_030150-t26_1-p1 or AEWQ_101160-t26_1-p1 or AEWQ_111190-t26_1-p1 | -
PA161abcppc: Phosphatidate transport via ABC system (n-C16:1, periplasm) | ATP [cytosol] + H2O [cytosol] + 1,2-dihexadec-9-enoyl-sn-glycerol 3-phosphate [cytosol] → ADP [cytosol] + H+ [cytosol] + 1,2-dihexadec-9-enoyl-sn-glycerol 3-phosphate [extracellular space] + Phosphate [cytosol] | several | - | AEWQ_030150-t26_1-p1 or AEWQ_101160-t26_1-p1 or AEWQ_111190-t26_1-p1 | -
PA180abcppc: Phosphatidate transport via ABC system (n-C18:0, periplasm) | ATP [cytosol] + H2O [cytosol] + 1,2-dioctadecanoyl-sn-glycerol 3-phosphate [cytosol] → ADP [cytosol] + H+ [cytosol] + 1,2-dioctadecanoyl-sn-glycerol 3-phosphate [extracellular space] + Phosphate [cytosol] | several | - | AEWQ_030150-t26_1-p1 or AEWQ_101160-t26_1-p1 or AEWQ_111190-t26_1-p1 | -
PA181abcppc: Phosphatidate transport via ABC system (n-C18:1, periplasm) | ATP [cytosol] + H2O [cytosol] + 1,2-dioctadec-11-enoyl-sn-glycerol 3-phosphate [cytosol] → ADP [cytosol] + H+ [cytosol] + 1,2-dioctadec-11-enoyl-sn-glycerol 3-phosphate [extracellular space] + Phosphate [cytosol] | several | - | AEWQ_030150-t26_1-p1 or AEWQ_101160-t26_1-p1 or AEWQ_111190-t26_1-p1 | -
PE141abcppc: Phosphatidylethanolamine transport via ABC system (n-C14:1, periplasm) | ATP [cytosol] + H2O [cytosol] + Phosphatidylethanolamine (ditetradec-7-enoyl, n-C14:1) [cytosol] → ADP [cytosol] + H+ [cytosol] + Phosphatidylethanolamine (ditetradec-7-enoyl, n-C14:1) [extracellular space] + Phosphate [cytosol] | several | - | AEWQ_030150-t26_1-p1 or AEWQ_101160-t26_1-p1 or AEWQ_111190-t26_1-p1 | -
PG161abcppc: Phosphatidylglycerol transport via ABC system (n-C16:1, periplasm) | ATP [cytosol] + H2O [cytosol] + Phosphatidylglycerol (dihexadec-9-enoyl, n-C16:1) [cytosol] → ADP [cytosol] + H+ [cytosol] + Phosphatidylglycerol (dihexadec-9-enoyl, n-C16:1) [extracellular space] + Phosphate [cytosol] | several | - | AEWQ_030150-t26_1-p1 or AEWQ_101160-t26_1-p1 or AEWQ_111190-t26_1-p1 | -
PE120abcppc: Phosphatidylethanolamine transport via ABC system (n-C12:0, periplasm) | ATP [cytosol] + H2O [cytosol] + Phosphatidylethanolamine (didodecanoyl, n-C12:0) [cytosol] → ADP [cytosol] + H+ [cytosol] + Phosphatidylethanolamine (didodecanoyl, n-C12:0) [extracellular space] + Phosphate [cytosol] | several | - | AEWQ_030150-t26_1-p1 or AEWQ_101160-t26_1-p1 or AEWQ_111190-t26_1-p1 | -
PGP160abcppc: Phosphatidylglycerophosphate transport via ABC system (n-C16:0, periplasm) | ATP [cytosol] + H2O [cytosol] + Phosphatidylglycerophosphate (dihexadecanoyl, n-C16:0) [cytosol] → ADP [cytosol] + H+ [cytosol] + Phosphatidylglycerophosphate (dihexadecanoyl, n-C16:0) [extracellular space] + Phosphate [cytosol] | several | - | AEWQ_030150-t26_1-p1 or AEWQ_101160-t26_1-p1 or AEWQ_111190-t26_1-p1 | -
PE180abcppc: Phosphatidylethanolamine transport via ABC system (n-C18:0, periplasm) | ATP [cytosol] + H2O [cytosol] + Phosphatidylethanolamine (dioctadecanoyl, n-C18:0) [cytosol] → ADP [cytosol] + H+ [cytosol] + Phosphatidylethanolamine (dioctadecanoyl, n-C18:0) [extracellular space] + Phosphate [cytosol] | several | - | AEWQ_030150-t26_1-p1 or AEWQ_101160-t26_1-p1 or AEWQ_111190-t26_1-p1 | -
PGP181abcppc: Phosphatidylglycerophosphate transport via ABC system (n-C18:1, periplasm) | ATP [cytosol] + H2O [cytosol] + Phosphatidylglycerophosphate (dioctadec-11-enoyl, n-C18:1) [cytosol] → ADP [cytosol] + H+ [cytosol] + Phosphatidylglycerophosphate (dioctadec-11-enoyl, n-C18:1) [extracellular space] + Phosphate [cytosol] | several | - | AEWQ_030150-t26_1-p1 or AEWQ_101160-t26_1-p1 or AEWQ_111190-t26_1-p1 | -
PE181abcppc: Phosphatidylethanolamine transport via ABC system (n-C18:1, periplasm) | ATP [cytosol] + H2O [cytosol] + Phosphatidylethanolamine (dioctadec-11-enoyl, n-C18:1) [cytosol] → ADP [cytosol] + H+ [cytosol] + Phosphatidylethanolamine (dioctadec-11-enoyl, n-C18:1) [extracellular space] + Phosphate [cytosol] | several | - | AEWQ_030150-t26_1-p1 or AEWQ_101160-t26_1-p1 or AEWQ_111190-t26_1-p1 | -
Protein_t | protein [cytosol] → protein [extracellular] | several | - | - | -
CD2abc2 | ATP [cytosol] + Cadmium [extracellular space] + H2O [cytosol] → ADP [cytosol] + Cadmium [cytosol] + H+ [cytosol] + Phosphate [cytosol] | several | 3.6.3.46 | AEWQ_071500-t26_1-p1 | -
CD2abc1: Cadmium transport out via ABC system | ATP [cytosol] + Cadmium [cytosol] + H2O [cytosol] → ADP [cytosol] + Cadmium [extracellular space] + H+ [cytosol] + Phosphate [cytosol] | several | 3.6.3.3, 3.6.3.46 | AEWQ_071500-t26_1-p1 | -
RIBabc1: D ribose transport out via ABC system | ATP [cytosol] + H2O [cytosol] + D-Ribose [cytosol] → ADP [cytosol] + H+ [cytosol] + Phosphate [cytosol] + D-Ribose [extracellular space] | several | - | - | -
RIBabc: D-ribose transport via ABC system | ATP [cytosol] + H2O [cytosol] + D-Ribose [extracellular space] → ADP [cytosol] + H+ [cytosol] + Phosphate [cytosol] + D-Ribose [cytosol] | several | 3.6.3.17 | - | -
LIPACabcppc: Lipid (cold) A transport via ABC system (periplasm) | ATP [cytosol] + H2O [cytosol] + Cold adapted KDO(2)-lipid (A) [cytosol] → ADP [cytosol] + H+ [cytosol] + Cold adapted KDO(2)-lipid (A) [extracellular space] + Phosphate [cytosol] | several | - | AEWQ_101160-t26_1-p1 or AEWQ_111190-t26_1-p1 | -
CLIPAabctexc: Cold lipid A transport via ABC system (periplasm to extracellular) | ATP [cytosol] + H2O [cytosol] + Cold adapted KDO(2)-lipid (A) [extracellular space] → ADP [cytosol] + H+ [cytosol] + Cold adapted KDO(2)-lipid (A) [cytosol] + Phosphate [cytosol] | several | - | AEWQ_080060-t26_1-p1 or AEWQ_101460-t26_1-p1 | -
LIPAabcppc: Lipid A transport via ABC system (periplasm) | ATP [cytosol] + H2O [cytosol] + KDO(2)-lipid (A) [cytosol] → ADP [cytosol] + H+ [cytosol] + KDO(2)-lipid (A) [extracellular space] + Phosphate [cytosol] | several | - | AEWQ_030150-t26_1-p1 or AEWQ_101160-t26_1-p1 or AEWQ_111190-t26_1-p1 | -
LIPAabctexc: Lipid A transport via ABC system (periplasm to extracellular) | ATP [cytosol] + H2O [cytosol] + KDO(2)-lipid (A) [extracellular space] → ADP [cytosol] + H+ [cytosol] + KDO(2)-lipid (A) [cytosol] + Phosphate [cytosol] | several | - | AEWQ_080060-t26_1-p1 or AEWQ_101460-t26_1-p1 | -
COLIPAabcppc: Core oligosaccharide lipid A transport via ABC system (periplasm) | ATP [cytosol] + Core oligosaccharide lipid A [cytosol] + H2O [cytosol] → ADP [cytosol] + Core oligosaccharide lipid A [extracellular space] + H+ [cytosol] + Phosphate [cytosol] | several | - | AEWQ_101160-t26_1-p1 or AEWQ_111190-t26_1-p1 | -
COLIPAabctexc: Core oligosaccharide lipid A transport via ABC system (periplasm to extracellular) | ATP [cytosol] + Core oligosaccharide lipid A [extracellular space] + H2O [cytosol] → ADP [cytosol] + Core oligosaccharide lipid A [cytosol] + H+ [cytosol] + Phosphate [cytosol] | several | - | AEWQ_080060-t26_1-p1 or AEWQ_101460-t26_1-p1 | -
K2L4Aabcppc: KDO(2)-lipid IV A transport via ABC system (periplasm) | ATP [cytosol] + H2O [cytosol] + KDO(2)-lipid IV(A) [cytosol] → ADP [cytosol] + H+ [cytosol] + KDO(2)-lipid IV(A) [extracellular space] + Phosphate [cytosol] | several | - | AEWQ_030150-t26_1-p1 or AEWQ_101160-t26_1-p1 or AEWQ_111190-t26_1-p1 | -
K2L4Aabctexc: KDO(2)-lipid IV A transport via ABC system (periplasm to extracellular) | ATP [cytosol] + H2O [cytosol] + KDO(2)-lipid IV(A) [extracellular space] → ADP [cytosol] + H+ [cytosol] + KDO(2)-lipid IV(A) [cytosol] + Phosphate [cytosol] | several | - | AEWQ_080060-t26_1-p1 or AEWQ_101460-t26_1-p1 | -

Genes: AEWQ_111340-t26_1-p1, AEWQ_111580-t26_1-p1, AEWQ_030330-t26_1-p1, AEWQ_040130-t26_1-p1, AEWQ_080060-t26_1-p1, AEWQ_071500-t26_1-p1, AEWQ_020250-t26_1-p1, AEWQ_101460-t26_1-p1, AEWQ_051190-t26_1-p1, AEWQ_050360-t26_1-p1, AEWQ_100960-t26_1-p1, AEWQ_101160-t26_1-p1, AEWQ_111190-t26_1-p1, AEWQ_100810-t26_1-p1, AEWQ_100830-t26_1-p1, AEWQ_030150-t26_1-p1, AEWQ_061120-t26_1-p1, AEWQ_011240-t26_1-p1